Pathway: 2-Oxocarboxylic acid metabolism - Treponema paraluiscuniculi L2
KEGG pathway tpaa01210
Organism: Treponema paraluiscuniculi L2 (Prokaryotes > Bacteria > Spirochaetota > Treponema)
The steps and any description are KEGG's general ones. This genome's genes are matched to them by orthology.
Only part of this genome's gene assignments is listed here.
Class: Pathway map

## Reactions
Links 2-Oxoglutarate + L-Phenylalanine and L-Glutamate + Phenylpyruvate. L-Phenylalanine + 2-Oxoglutarate <=> Phenylpyruvate + L-Glutamate (R00694, EC 2.6.1.1). Catalysed by aspartate aminotransferase: TPLL2_0223.
Links 2-Oxoglutarate + L-Tyrosine and L-Glutamate + 3-(4-Hydroxyphenyl)pyruvate. L-Tyrosine + 2-Oxoglutarate <=> 3-(4-Hydroxyphenyl)pyruvate + L-Glutamate (R00734, EC 2.6.1.1). Catalysed by aspartate aminotransferase: TPLL2_0223.
Pyruvate => Acetyl-CoA. 2 Reduced ferredoxin + Acetyl-CoA + CO2 + 2 H+ <=> 2 Oxidized ferredoxin + Pyruvate + CoA (R01196, EC 1.2.7.1). Catalysed by pyruvate-ferredoxin/flavodoxin oxidoreductase: TPLL2_0939.
Pyruvate => Acetyl-CoA. Pyruvate + CoA + Oxidized flavodoxin <=> Acetyl-CoA + CO2 + Reduced flavodoxin (R10866, EC 1.2.8.1). Catalysed by pyruvate-ferredoxin/flavodoxin oxidoreductase: TPLL2_0939.
Oxaloacetate <=> L-Aspartate. L-Aspartate + 2-Oxoglutarate <=> Oxaloacetate + L-Glutamate (R00355, EC 2.6.1.1). Catalysed by aspartate aminotransferase: TPLL2_0223.

## Modules complete in this genome
Pyruvate oxidation, pyruvate => acetyl-CoA (M00307)
